Transport, Outer Membrane in Escherichia coli str. K-12 substr. MG1655
Subsystem of m9-EX_glc__D_e:10.0-deletion_crpContext_Model (extrevaro/e-merlin), a genome-scale metabolic model of Escherichia coli str. K-12 substr. MG1655. It holds 11 reactions and 16 genes.
The model file names no subsystems; reactions are grouped by the subsystem or pathway that their identifiers have in BiGG, VMH, KEGG or MetaCyc, so a group may be only a fragment of its pathway.

reaction | equation | compartment | EC | gene rule | PMID
ACNAMtex: N-acetylneuraminate transport via diffusion (extracellular to periplasm) | N-Acetylneuraminate [extracellular space] <=> N-Acetylneuraminate [periplasm] | several | - | ompF or ompC or nanC | -
CBL1tonex: Cob(1)alamin transport via ton system (extermal) | Cob(I)alamin [extracellular space] + H+ [periplasm] => H+ [cytosol] + Cob(I)alamin [periplasm] | several | - | tonB and exbD and exbB and btuB | -
CMtpp: Chloramphenicol transport via TolC system | Chloramphenicol [periplasm] + H+ [periplasm] => H+ [cytosol] + Chloramphenicol [extracellular space] | several | - | (acrB and acrA and tolC) or (acrA and acrD and tolC) | -
CUt3: Copper transport out via proton antiport | Cu+ [cytosol] + H+ [extracellular space] => H+ [cytosol] + Cu+ [extracellular space] | several | - | cusC and cusF and cusB and cusA | -
DOXRBCNtpp: Doxorubicin transport via TolC system | Doxorubicin [periplasm] + H+ [periplasm] => H+ [cytosol] + Doxorubicin [extracellular space] | several | - | (acrB and acrA and tolC) or (acrA and acrD and tolC) | -
FUSAtpp: Fusidic acid transport via TolC system | H+ [periplasm] + Fusidic acid [periplasm] => H+ [cytosol] + Fusidic acid [extracellular space] | several | - | (acrB and acrA and tolC) or (acrA and acrD and tolC) | -
FE3DCITtonex: Ferric-dicitrate transport via ton system (extracellular) | Fe(III)dicitrate [extracellular space] + H+ [periplasm] => H+ [cytosol] + Fe(III)dicitrate [periplasm] | several | - | tonB and exbD and exbB and fecA | -
MINCYCtpp: Minocycline transport via TolC system | H+ [periplasm] + Minocycline [periplasm] => H+ [cytosol] + Minocycline [extracellular space] | several | - | (acrB and acrA and tolC) or (acrA and acrD and tolC) | -
NOVBCNtpp: Novobiocin transport via TolC system | H+ [periplasm] + Novobiocin [periplasm] => H+ [cytosol] + Novobiocin [extracellular space] | several | - | (acrB and acrA and tolC) or (acrA and acrD and tolC) | -
TTRCYCtpp: Tetracycline transport via TolC system | H+ [periplasm] + Tetracycline [periplasm] => H+ [cytosol] + Tetracycline [extracellular space] | several | - | (acrB and acrA and tolC) or (acrA and acrD and tolC) | -
RFAMPtpp: Rifampin transport via TolC system | H+ [periplasm] + Rifampin [periplasm] => H+ [cytosol] + Rifampin [extracellular space] | several | - | (acrB and acrA and tolC) or (acrA and acrD and tolC) | -

Genes: ompF, ompC, nanC, tonB, exbD, exbB, btuB, acrB, acrA, tolC, acrD, cusC, cusF, cusB, cusA, fecA